# Biosynthesis of nucleotide sugars - Staphylococcus kloosii
KEGG pathway skl01250
Organism: Staphylococcus kloosii (Prokaryotes > Bacteria > Bacilli > Staphylococcus)
Genes are placed on KEGG's reference pathway by orthology. The organism may not use every step.
Class: Pathway map

## UDP-MurNAc biosynthesis, Fru-6P => UDP-MurNAc (module M00995, complete in this genome)
1. D-Fructose 6-phosphate => D-Glucosamine 6-phosphate. L-Glutamine + D-Fructose 6-phosphate <=> L-Glutamate + D-Glucosamine 6-phosphate (R00768, EC 2.6.1.16). Catalysed by glutamine---fructose-6-phosphate transaminase (isomerizing): glmS (C7J89_05200).
2. D-Glucosamine 6-phosphate => alpha-D-Glucosamine 1-phosphate. alpha-D-Glucosamine 1-phosphate <=> D-Glucosamine 6-phosphate (R02060, EC 5.4.2.10). Catalysed by phosphoglucosamine mutase: C7J89_05175.
3. alpha-D-Glucosamine 1-phosphate => N-Acetyl-alpha-D-glucosamine 1-phosphate. Acetyl-CoA + alpha-D-Glucosamine 1-phosphate <=> CoA + N-Acetyl-alpha-D-glucosamine 1-phosphate (R05332, EC 2.3.1.157). Catalysed by bifunctional UDP-N-acetylglucosamine pyrophosphorylase / glucosamine-1-phosphate N-acetyltransferase: glmU (C7J89_00155).
4. N-Acetyl-alpha-D-glucosamine 1-phosphate => UDP-N-acetyl-alpha-D-glucosamine. UTP + N-Acetyl-alpha-D-glucosamine 1-phosphate <=> Diphosphate + UDP-N-acetyl-alpha-D-glucosamine (R00416, EC 2.7.7.23). Catalysed by bifunctional UDP-N-acetylglucosamine pyrophosphorylase / glucosamine-1-phosphate N-acetyltransferase: glmU.
5. UDP-N-acetyl-alpha-D-glucosamine => UDP-N-acetyl-3-(1-carboxyvinyl)-D-glucosamine. Phosphoenolpyruvate + UDP-N-acetyl-alpha-D-glucosamine <=> UDP-N-acetyl-3-(1-carboxyvinyl)-D-glucosamine + Orthophosphate (R00660, EC 2.5.1.7). Catalysed by UDP-N-acetylglucosamine 1-carboxyvinyltransferase: C7J89_05355, murA (C7J89_05475).
6. UDP-N-acetyl-3-(1-carboxyvinyl)-D-glucosamine => UDP-N-acetylmuramate. UDP-N-acetylmuramate + NAD+ <=> UDP-N-acetyl-3-(1-carboxyvinyl)-D-glucosamine + NADH + H+ (R03191, EC 1.3.1.98). Catalysed by UDP-N-acetylmuramate dehydrogenase: murB (C7J89_11810). Alternatively: UDP-N-acetylmuramate + NADP+ <=> UDP-N-acetyl-3-(1-carboxyvinyl)-D-glucosamine + NADPH + H+ (R03192, EC 1.3.1.98). Catalysed by UDP-N-acetylmuramate dehydrogenase: murB.

## UDP-Glc biosynthesis, Glc => UDP-Glc (module M00549, complete in this genome)
1. alpha-D-Glucose => alpha-D-Glucose 6-phosphate. ATP + alpha-D-Glucose <=> ADP + alpha-D-Glucose 6-phosphate (R01786, EC 2.7.1.2). Catalysed by glucokinase: C7J89_08140.
2. alpha-D-Glucose 6-phosphate => D-Glucose 1-phosphate. D-Glucose 1-phosphate <=> alpha-D-Glucose 6-phosphate (R00959, EC 5.4.2.2). Catalysed by phosphoglucomutase: C7J89_02290, C7J89_10445.
3. D-Glucose 1-phosphate => UDP-glucose. UTP + D-Glucose 1-phosphate <=> Diphosphate + UDP-glucose (R00289, EC 2.7.7.9). Catalysed by UTP--glucose-1-phosphate uridylyltransferase: galU (C7J89_02285), galU (C7J89_11990).

## UDP-Gal biosynthesis, Gal => UDP-Gal (module M00554, complete in this genome)
1. alpha-D-Galactose => alpha-D-Galactose 1-phosphate. ATP + alpha-D-Galactose <=> ADP + alpha-D-Galactose 1-phosphate (R01092, EC 2.7.1.6). Catalysed by galactokinase: C7J89_04670.
2. alpha-D-Galactose 1-phosphate => UDP-alpha-D-galactose. UDP-glucose + alpha-D-Galactose 1-phosphate <=> D-Glucose 1-phosphate + UDP-alpha-D-galactose (R00955, EC 2.7.7.12). Catalysed by UDPglucose--hexose-1-phosphate uridylyltransferase: galT (C7J89_04680).

## UDP-GalNAcA biosynthesis, UDP-GlcNAc => UDP-GalNAcA (module M01036, partly present)
1. UDP-N-acetyl-alpha-D-glucosamine => UDP-N-acetyl-2-amino-2-deoxy-D-glucuronate. UDP-N-acetyl-alpha-D-glucosamine + 2 NAD+ + H2O <=> UDP-N-acetyl-2-amino-2-deoxy-D-glucuronate + 2 NADH + 2 H+ (R00421, EC 1.1.1.136). Catalysed by UDP-N-acetyl-D-glucosamine/UDP-N-acetyl-D-galactosamine dehydrogenase: C7J89_06940.
2. UDP-N-acetyl-2-amino-2-deoxy-D-glucuronate <=> UDP-N-acetyl-D-galactosaminuronic acid. Reaction R08706. No gene is listed for this step.
3. From the substrate of step 1: UDP-N-acetyl-alpha-D-glucosamine <=> UDP-N-acetyl-D-galactosamine. Reaction R00418. No gene is listed for this step.
4. UDP-N-acetyl-D-galactosamine => UDP-N-acetyl-D-galactosaminuronic acid. UDP-N-acetyl-D-galactosamine + 2 NAD+ + H2O <=> UDP-N-acetyl-D-galactosaminuronic acid + 2 NADH + 2 H+ (R06894, EC 1.1.1.-). Catalysed by UDP-N-acetyl-D-glucosamine/UDP-N-acetyl-D-galactosamine dehydrogenase: C7J89_06940.

## Further reactions
* UDP-N-acetyl-alpha-D-glucosamine => UDP-2-acetamido-4-dehydro-2,6-dideoxyglucose. UDP-N-acetyl-alpha-D-glucosamine <=> UDP-2-acetamido-4-dehydro-2,6-dideoxyglucose + H2O (R10266, EC 4.2.1.135). Catalysed by UDP-N-acetylglucosamine 4,6-dehydratase: C7J89_06915.
* D-Fructose 6-phosphate <=> D-Mannose 6-phosphate. D-Mannose 6-phosphate <=> D-Fructose 6-phosphate (R00772, EC 5.3.1.8). Catalysed by mannose-6-phosphate isomerase: manA (C7J89_03220), C7J89_05245.
* UDP-glucuronate <=> UDP-D-galacturonate (R01385, EC 5.1.3.6). Catalysed by UDP-glucuronate 4-epimerase: C7J89_06935.
* UDP-N-acetyl-alpha-D-glucosamine <=> UDP-N-acetyl-D-mannosamine (R00420, EC 5.1.3.14). Catalysed by UDP-N-acetylglucosamine 2-epimerase (non-hydrolysing): C7J89_05420.
* UDP-glucose <=> UDP-alpha-D-galactose (R00291, EC 5.1.3.2). Catalysed by UDP-glucose 4-epimerase: galE (C7J89_04675).
* alpha-D-Glucose 6-phosphate <=> D-Fructose 6-phosphate (R13199, EC 5.3.1.9). Catalysed by glucose-6-phosphate isomerase: C7J89_11145.
* D-Fructose => D-Fructose 6-phosphate. ATP + D-Fructose <=> ADP + D-Fructose 6-phosphate (R00760, EC 2.7.1.4). Catalysed by fructokinase: C7J89_05760.

## Modules complete in this genome
* UDP-Glc biosynthesis, Glc => UDP-Glc (M00549)
* UDP-Gal biosynthesis, Gal => UDP-Gal (M00554)
* UDP-GlcNAc biosynthesis, prokaryotes, Fru-6P => UDP-GlcNAc (M00909)
* UDP-MurNAc biosynthesis, Fru-6P => UDP-MurNAc (M00995)
